Liners_draftGEM_v4 (V-Varga/Vaginomics__GEMs_MCMM): Exchange and demand reactions
Organism: an organism or community that the file does not name
207 reactions.

Boundary reactions, system, both ways: H2O; ATP; NAD; NADH; NADPH; NADP; Oxygen; ADP; Orthophosphate; CoA; Diphosphate; Ammonia; S Adenosyl L methionine; AMP; Pyruvate; Acetyl_CoA; L_Glutamate; Reduced_acceptor; Acetate; L_Alanine; GTP; L_Lysine; L_Aspartate; CMP; Formate; FMN; CTP; L_Glutamine; L_Serine; L_Methionine; UTP; L_Tryptophan; L_Phenylalanine; H; L_Tyrosine; Acetaldehyde; D Fructose 6 phosphate; D Glucose 6 phosphate; sn Glycerol 3 phosphate; L_Cysteine; Propanoyl_CoA; Tetrahydrofolate; D Glucose 1 phosphate; UMP; D Ribose 5 phosphate; D Glyceraldehyde 3 phosphate; L_Leucine; IMP; dATP; Butanoyl_CoA; 5 10 Methylenetetrahydrofolate; GMP; L_Proline; Propanoate; Carbamoyl_phosphate; L_Valine; Cellobiose; S Lactate; L_Threonine; 3 Phospho D glycerate; Thymidine; D_Glutamate; dCMP; Pyridoxal; Riboflavin; Tetrahydrobiopterin; dGTP; HCO3; Uridine; Pyridoxine; Deoxyguanosine; S Dihydroorotate; Thioredoxin; Phosphatidylglycerol; 6 Phospho D gluconate; S 3 Hydroxy 3 methylglutaryl CoA; dAMP; dGMP; dTMP; dUMP; Xylitol; L_Isoleucine; Dihydrofolate; Phosphatidate; R Mevalonate; Nicotinamide D ribonucleotide; dUTP; Ethanol; Cytidine; Deoxyuridine; Pyridoxamine; Deoxyadenosine; 1 2 Diacyl sn glycerol; Xanthosine 5 phosphate; UDP N acetylmuramoyl L alanyl D glutamate; D_Sorbitol; Pantetheine; DNA_cytosine; Deamino NAD; Pantothenate; Dephospho_CoA; Dihydropteroate; D Alanyl D alanine; Reduced_riboflavin; UDP N acetylmuramate; D Fructose 1 phosphate; D Tagatose 6 phosphate; R 5 Phosphomevalonate; Pantetheine 4 phosphate; R 5 Diphosphomevalonate; beta D Glucose 6 phosphate; Nicotinate D ribonucleotide; UDP N acetylmuramoyl L alanine; 6 Hydroxymethyl 7 8 dihydropterin; FADH2; Butanal; Hydrogen_selenide; Carbamate; tRNA Asp; tRNA Cys; tRNA Gln; tRNA Glu; tRNA Ile; tRNA Leu; tRNA Lys; tRNA Met; tRNA Phe; tRNA Pro; tRNA Ser; tRNA Thr; tRNA Trp; tRNA Val; Chitobiose; Reduced_FMN; tRNA_guanine; Protoporphyrin; tRNA_precursor; Glutaminyl_tRNA; Protein_glutamine; Protein L cysteine; 2 Naphthyl methanol; Reduced NADPH hemoprotein reductase; L Asparaginyl tRNA Asn; D 4 Phosphopantothenate; Apo acyl carrier protein; N R Pantothenoyl L cysteine; Protein N pi phospho L histidine; R 4 Phosphopantothenoyl L cysteine; N Acetyl alpha D glucosamine 1 phosphate; 6 Thioinosine 5 monophosphate.
Boundary reactions, system, both ways: Dihydroflavodoxin; Protein_glycine; L_Selenomethionine; beta D Fructose 6 phosphate; 3 4 Dihydroxyphenylethyleneglycol; 3_Mercaptolactate; UDP N acetylmuramoyl L alanyl gamma D glutamyl L lysine; Undecaprenyl diphospho N acetylmuramoyl N acetylglucosamine L alanyl gamma D glutamyl L lysyl D alanyl D alanine; 2 Hydroxybutanoic acid; Diglucosyldiacylglycerol; alpha D Glucosamine 1 phosphate; alpha_Kojibiosyldiacylglycerol; trans 3 Chloro 2 propene 1 ol; cis 3 Chloro 2 propene 1 ol; Liquiritigenin; 5_Fluorodeoxyuridine; 1_Hydroxymethylnaphthalene; Fe2; Enzyme cysteine; Enzyme S sulfanylcysteine; Adenylyl sulfur carrier protein; 6 Thioxanthine 5 monophosphate; 5_Fluorouridine; tRNA Sec; Methylselenic_acid; tRNA with a 3 cytidine; tRNA with a 3 CC end; tRNA Ile2 cytidine34; L_Arginine; Succinyl_CoA; D_Ribose; L_Histidine; D_Glucosamine; Reduced_rubredoxin; trans_Cinnamate; 2 Deoxy D ribose 5 phosphate; tRNA Tyr; 3_Hydroxypropanoate; tRNA Ala; tRNA Arg; tRNA His; Lauroyl_CoA; Octanoyl_CoA; Tetradecanoyl_CoA; Hexanoyl_CoA; Decanoyl_CoA; L_Allothreonine; Phenylpropanoate; L_Selenocysteine; 7 Methyl 3 oxo 6 octenoyl CoA; 5 Methyl 3 oxo 4 hexenoyl CoA; Methylphosphonate; CO2; Succinate; Glycerol; D_Glucose; Oxaloacetate.